One subsystem of AGORA2 Salmonella enterica subsp enterica serovar Typhimurium str STm12, a genome-scale metabolic model of Salmonella enterica subsp enterica serovar Typhimurium str STm12, version 2.01: 86 reactions and 70 genes.

1. 2,3-Cyclic UMP 3-nucleotidohydrolase, EC 3.1.4.16
   2,3-cyclic UMP(1-) + H2O → 3-UMP(2-) + H+  (cytosol)
   Genes: B580_RS37610

2. 2,3-Cyclic CMP 3-nucleotidohydrolase, EC 3.1.4.16
   2,3-Cyclic CMP + H2O → 3-cmp + H+  (cytosol)
   Genes: B580_RS37610

3. 2,3-Cyclic AMP 3-nucleotidohydrolase, EC 3.1.4.16
   2,3-Cyclic AMP + H2O → 3-AMP(2-) + H+  (cytosol)
   Genes: B580_RS37610

4. 2,3-Cyclic GMP 3-nucleotidohydrolase, EC 3.1.4.16
   2,3-Cyclic GMP + H2O → 3-GMP + H+  (cytosol)
   Genes: B580_RS37610

5. Adenylate Kinase, EC 2.7.4.3
   AMP + ATP ⇌ 2 ADP  (cytosol)
   Genes: 1218152.3.527_17.peg

6. Adentylate Kinase (GTP), EC 2.7.4.10, 2.7.4.4
   AMP + GTP ⇌ ADP + GDP  (cytosol)
   Genes: 1218152.3.527_17.peg

7. Adenylate Cyclase, EC 4.6.1.1
   ATP → 3,5-cyclic AMP(1-) + Diphosphate  (cytosol)
   Genes: (WP_000281718.1 or B580_RS34550 or B580_RS35730) or (B580_RS35730 or WP_000281718.1 or B580_RS34550)

8. 3, 5-Cyclic-Nucleotide Phosphodiesterase, EC 3.1.4.17, 3.1.4.53
   3,5-cyclic AMP(1-) + H2O → AMP + H+  (cytosol)
   Genes: B580_RS34645

9. ADPribose Diphosphatase, EC 3.6.1.13
   ADPribose + H2O → AMP + 2 H+ + alpha-D-Ribose 5-phosphate  (cytosol)
   Genes: B580_RS34635

10. AMP nucleosidase, EC 3.2.2.4
   AMP + H2O → Adenine + alpha-D-Ribose 5-phosphate  (cytosol)
   Genes: WP_000428191.1 or B580_RS31820

11. Purine-Nucleoside Phosphorylase (Adenosine), EC 2.4.2.1
   Adenosine + phosphate ⇌ Adenine + alpha-D-Ribose 1-phosphate  (cytosol)
   Genes: B580_RS36810 or B580_RS39565 or (WP_001119761.1 or WP_000224870.1)

12. Purine-Nucleoside Phosphorylase (Xanthosine), EC 2.4.2.-, 2.4.2.1
   phosphate + xanthosine ⇌ alpha-D-Ribose 1-phosphate + Xanthine  (cytosol)
   Genes: B580_RS36810 or B580_RS39565 or (WP_001119761.1 or WP_000224870.1)

13. Ap4A hydrolase, EC 3.6.1.41
   P(1),P(4)-bis(5-adenosyl) tetraphosphate(4-) + H2O → 2 ADP + 2 H+  (cytosol)
   Genes: B580_RS41675

14. 3, 5-Bisphosphate Nucleotidase, EC 3.1.3.7, 3.1.3.97
   H2O + adenosine 3,5-bismonophosphate(4-) → AMP + phosphate  (cytosol)
   Genes: B580_RS37605 or WP_001241924.1

15. 3,5-Cyclic-nucleotide 5-nucleotidohydrolase
   3,5-Cyclic nucleotide + H2O ⇌ Nucleoside 5-phosphate  (cytosol)
   Genes: B580_RS34645

16. ATPcytidine 5-Phosphotransferase, EC 2.7.1.213, 2.7.1.48
   ATP + Cytidine → ADP + CMP + H+  (cytosol)
   Genes: B580_RS31265 or WP_000132082.1 or (B580_RS43765 or WP_000806780.1)

17. cytidine kinase (GTP), EC 2.7.1.213, 2.7.1.48
   Cytidine + GTP → CMP + GDP + H+  (cytosol)
   Genes: B580_RS31265 or WP_000132082.1 or (WP_000806780.1 or B580_RS43765)

18. Cytidylate Kinase (CMP), EC 2.7.4.14, 2.7.4.25
   ATP + CMP ⇌ ADP + CDP  (cytosol)
   Genes: WP_000125006.1 or B580_RS46765

19. adenylate kinase (CTP)
   AMP + CTP ⇌ ADP + CDP  (cytosol)
   Genes: 1218152.3.527_17.peg

20. Nucleoside-Diphosphate Kinase (ATP:CDP), EC 2.7.4.6
   ATP + CDP ⇌ ADP + CTP  (cytosol)
   Genes: B580_RS48150 or WP_000963846.1

21. dCTP deaminase, EC 3.5.4.13
   CTP + H2O + H+ → Ammonium + UTP  (cytosol)
   Genes: WP_001234783.1 or B580_RS31270

22. CTP Synthase (NH3), EC 6.3.4.2
   ATP + Ammonium + UTP → ADP + CTP + 2 H+ + phosphate  (cytosol)
   Genes: B580_RS43645 or (WP_000207654.1 or B580_RS34120)

23. ribonucleoside-triphosphate reductase (CTP), EC 1.17.4.2
   CTP + Reduced thioredoxin → dCTP + H2O + Oxidized thioredoxin  (cytosol)
   Genes: B580_RS37375

24. adenylate kinase (dCTP)
   AMP + dCTP ⇌ ADP + dCDP  (cytosol)
   Genes: 1218152.3.527_17.peg

25. Cytidylate Kinase (dCMP), EC 2.7.4.13, 2.7.4.14, 2.7.4.25
   ATP + dCMP ⇌ ADP + dCDP  (cytosol)
   Genes: B580_RS46765 or WP_000125006.1

26. Nucleoside-Diphosphate Kinase (ATP:dCDP), EC 2.7.4.6
   ATP + dCDP ⇌ ADP + dCTP  (cytosol)
   Genes: B580_RS48150 or WP_000963846.1

27. dCTP deaminase, EC 3.5.4.13
   dCTP + H2O + H+ → dUTP + Ammonium  (cytosol)
   Genes: WP_001234783.1 or B580_RS31270

28. adenylate kinase (dUTP)
   AMP + dUTP ⇌ ADP + dUDP  (cytosol)
   Genes: 1218152.3.527_17.peg

29. Nucleoside-Diphosphate Kinase (ATP:dUDP), EC 2.7.4.6
   ATP + dUDP ⇌ ADP + dUTP  (cytosol)
   Genes: B580_RS48150 or WP_000963846.1

30. ATP:dUMP Phosphotransferase, EC 3.2.1.18
   ATP + dUMP ⇌ ADP + dUDP  (cytosol)
   Genes: WP_000046969.1 or B580_RS45215

31. UTPcytidine 5-phosphotransferase, EC 2.7.1.48
   Cytidine + UTP → CMP + H+ + UDP  (cytosol)
   Genes: B580_RS31265 or WP_000132082.1 or (B580_RS43765 or WP_000806780.1)

32. Nucleoside-Diphosphate Kinase (ATP:UDP), EC 2.7.4.6
   ATP + UDP ⇌ ADP + UTP  (cytosol)
   Genes: 1218152.3.2659_16.peg

33. ribonucleoside-triphosphate reductase (UTP), EC 1.17.4.2
   Reduced thioredoxin + UTP → dUTP + H2O + Oxidized thioredoxin  (cytosol)
   Genes: B580_RS37375

34. Uridine triphosphate:AMP phosphotransferase, EC 2.7.4.10
   AMP + UTP ⇌ ADP + UDP  (cytosol)
   Genes: 1218152.3.527_17.peg

35. Ribonucleoside-Diphosphate Reductase (CDP), EC 1.17.4.1
   CDP + Reduced thioredoxin → dCDP + H2O + Oxidized thioredoxin  (cytosol)
   Genes: B580_RS29820 or (B580_RS42920 and B580_RS42910 and B580_RS42915) or B580_RS29825

36. Deoxyguanylate Kinase (dGMP:ATP), EC 2.7.4.12, 2.7.4.13, 2.7.4.8
   ATP + dGMP ⇌ ADP + dGDP  (cytosol)
   Genes: (WP_000046969.1 or B580_RS45215) or (WP_000046969.1 or B580_RS45215)

37. adenylate kinase (dGTP)
   AMP + dGTP ⇌ ADP + dGDP  (cytosol)
   Genes: 1218152.3.527_17.peg

38. Nucleoside-Diphosphate Kinase (ATP:dGDP), EC 2.7.4.6
   ATP + dGDP ⇌ ADP + dGTP  (cytosol)
   Genes: B580_RS48150 or WP_000963846.1

39. Nucleoside triphosphate tripolyhydrolase, EC 3.1.5.1
   dGTP + H2O → Deoxyguanosine + triphosphate(5-)  (cytosol)
   Genes: WP_000146443.1

40. adenylate kinase (Inorganic triphosphate), EC 2.7.4.3
   AMP + triphosphate(5-) ⇌ ADP + Diphosphate  (cytosol)
   Genes: B580_RS33265 or WP_001220237.1 or B580_RS52770

41. Deoxyuridine Kinase (ATP:Deoxyuridine), EC 2.7.1.145, 2.7.1.21
   ATP + Deoxyuridine → ADP + dUMP + H+  (cytosol)
   Genes: (WP_000068097.1 or B580_RS40035) or WP_001173663.1

42. Thymidylate Synthase, EC 2.1.1.45
   dUMP + 5,10-Methylenetetrahydrofolate → 7,8-Dihydrofolate + dTMP  (cytosol)
   Genes: 1218152.3.3092_20.peg

43. DTMP Kinase, EC 2.7.4.12, 2.7.4.13, 2.7.4.9
   ATP + dTMP → ADP + dTDP  (cytosol)
   Genes: B580_RS50515 or WP_000535399.1

44. adenylate kinase (dTTP)
   AMP + dTTP ⇌ ADP + dTDP  (cytosol)
   Genes: 1218152.3.527_17.peg

45. Nucleoside-Diphosphate Kinase (ATP:dTDP), EC 2.7.4.6
   ATP + dTDP ⇌ ADP + dTTP  (cytosol)
   Genes: B580_RS48150 or WP_000963846.1

46. Deoxyuridine Phosphorylase, EC 2.4.2.1, 2.4.2.2, 2.4.2.3, 2.4.2.4
   Deoxyuridine + phosphate ⇌ 2-Deoxy-D-ribose 1-phosphate + uracil  (cytosol)
   Genes: B580_RS36810 or (WP_000224870.1 or WP_001119761.1)

47. guanosine-5-triphosphate,3-diphosphate diphosphatase, EC 3.6.1.40
   Guanosine 3-diphosphate 5-triphosphate + H2O → H+ + phosphate + Guanosine 3,5-bis(diphosphate)  (cytosol)
   Genes: B580_RS35605 or WP_001089447.1

48. guanosine-3,5-bis(diphosphate) 3-diphosphatase, EC 3.1.7.2
   H2O + Guanosine 3,5-bis(diphosphate) → GDP + Diphosphate  (cytosol)
   Genes: B580_RS45225 or B580_RS43665

49. GTP:GTP guanylyltransferase
   2 GTP + H+ ⇌ Bis(5-guanosyl) tetraphosphate/GppppG + Diphosphate  (cytosol)
   Genes: WP_000353754.1

50. Inosine hydrolase, EC 3.2.2.8
   H2O + Inosine → Hypoxanthine + D-ribose  (cytosol)
   Genes: B580_RS36420

51. Nucleoside-Diphosphate Kinase (ATP:GDP), EC 2.7.4.6
   ATP + GDP ⇌ ADP + GTP  (cytosol)
   Genes: B580_RS48150 or WP_000963846.1

52. Nucleoside-Diphosphate Kinase (ATP:DIDP), EC 2.7.4.6
   ATP + dIDP ⇌ ADP + dITP(4-)  (cytosol)
   Genes: WP_000963846.1

53. ATP:nucleoside-phosphate phosphotransferase
   ATP + Nucleoside phosphate ⇌ ADP + Nucleoside diphosphate  (cytosol)
   Genes: WP_000046969.1 or B580_RS45215

54. 5-Nucleotidase (dAMP), EC 3.1.3.5, 3.1.3.89
   dAMP(2-) + H2O → 2-deoxyadenosine + phosphate  (cytosol)
   Genes: B580_RS47215 or B580_RS33235 or B580_RS36500

55. Deoxyadenosine Deaminase, EC 3.5.4.4
   2-deoxyadenosine + H2O + H+ → Deoxyinosine + Ammonium  (cytosol)
   Genes: WP_000565569.1 or B580_RS41465

56. 5-Nucleotidase (AMP), EC 3.1.3.5
   AMP + H2O → Adenosine + phosphate  (cytosol)
   Genes: B580_RS36500 or B580_RS33235 or B580_RS47215

57. Adenosine Kinase, EC 2.7.1.20, 2.7.1.74
   Adenosine + ATP → ADP + AMP + H+  (cytosol)
   Genes: WP_001270913.1 or B580_RS41935

58. 5-Nucleotidase (dGMP), EC 3.1.3.5, 3.1.3.89
   dGMP + H2O → Deoxyguanosine + phosphate  (cytosol)
   Genes: B580_RS33235 or B580_RS36500 or B580_RS47215

59. 3, 5-Cyclic-Nucleotide Phosphodiesterase, EC 3.1.4.17, 3.1.4.35
   3,5-cyclic GMP(1-) + H2O → GMP + H+  (cytosol)
   Genes: B580_RS34645

60. Guanylate Kinase (GMP:ATP), EC 2.7.4.8
   ATP + GMP ⇌ ADP + GDP  (cytosol)
   Genes: (WP_000046969.1 or B580_RS45215) or (WP_000046969.1 or B580_RS45215)

61. guanylate kinase (GMPdATP), EC 2.7.4.8
   dATP + GMP ⇌ dADP + GDP  (cytosol)
   Genes: B580_RS45215 or WP_000046969.1

62. adenylate kinase (dATP)
   AMP + dATP ⇌ ADP + dADP  (cytosol)
   Genes: 1218152.3.527_17.peg

63. Nucleoside-Diphosphate Kinase (ATP:dADP), EC 2.7.4.6
   ATP + dADP ⇌ ADP + dATP  (cytosol)
   Genes: B580_RS48150 or WP_000963846.1

64. ATP:AMP Phosphotransferase Ec:2.7.4.11
   ATP + dAMP(2-) ⇌ ADP + dADP  (cytosol)
   Genes: WP_001220237.1 or B580_RS52770 or B580_RS33265

65. GMP Reductase, EC 1.7.1.7
   GMP + 2 H+ + NADPH → IMP + NADP+ + Ammonium  (cytosol)
   Genes: 1218152.3.154.peg

66. Adenylosuccinate Synthase, EC 6.3.4.4
   L-aspartate + GTP + IMP → N6-(1,2-Dicarboxyethyl)-AMP + GDP + 2 H+ + phosphate  (cytosol)
   Genes: 1218152.3.4507.peg

67. IMP Dehydrogenase, EC 1.1.1.205
   H2O + IMP + NAD+ → H+ + NADH + Xanthosine 5-phosphate  (cytosol)
   Genes: 1218152.3.2641_19.peg

68. GMP Synthase, EC 6.3.5.2
   ATP + L-glutamine + H2O + Xanthosine 5-phosphate → AMP + L-glutamate + GMP + 2 H+ + Diphosphate  (cytosol)
   Genes: 1218152.3.2642_17.peg

69. 5-Nucleotidase (GMP), EC 3.1.3.5
   GMP + H2O → Guanosine + phosphate  (cytosol)
   Genes: B580_RS47215 or B580_RS36500 or B580_RS33235

70. Guanosine ribohydrolase, EC 3.2.2.1
   Guanosine + H2O → Guanine + D-ribose  (cytosol)
   Genes: B580_RS36420

71. guanosine kinase, EC 2.7.1.73
   ATP + Guanosine → ADP + GMP + H+  (cytosol)
   Genes: B580_RS33250

72. Guanosine Aminohydrolase, EC 3.5.4.15
   Guanosine + H2O + H+ ⇌ Ammonium + xanthosine  (cytosol)
   Genes: B580_RS31475

73. Xanthosine hydrolase, EC 3.2.2.8
   H2O + xanthosine → D-ribose + Xanthine  (cytosol)
   Genes: B580_RS36420

74. 5-Nucleotidase (XMP), EC 3.1.3.5
   H2O + Xanthosine 5-phosphate → phosphate + xanthosine  (cytosol)
   Genes: B580_RS47215 or B580_RS33235 or B580_RS36500

75. Ribonucleoside-Diphosphate Reductase (ADP), EC 1.17.4.1
   ADP + Reduced thioredoxin → dADP + H2O + Oxidized thioredoxin  (cytosol)
   Genes: B580_RS29820 or (B580_RS42910 and B580_RS42920 and B580_RS42915) or B580_RS29825

76. Ribonucleoside-Diphosphate Reductase (GDP), EC 1.17.4.1
   GDP + Reduced thioredoxin → dGDP + H2O + Oxidized thioredoxin  (cytosol)
   Genes: B580_RS29820 or (B580_RS42910 and B580_RS42920 and B580_RS42915) or B580_RS29825

77. Ribonucleoside-Diphosphate Reductase (UDP), EC 1.17.4.1
   Reduced thioredoxin + UDP → dUDP + H2O + Oxidized thioredoxin  (cytosol)
   Genes: B580_RS29820 or (B580_RS42915 and B580_RS42910 and B580_RS42920) or B580_RS29825

78. ribonucleoside-triphosphate reductase (ATP), EC 1.17.4.2
   ATP + Reduced thioredoxin → dATP + H2O + Oxidized thioredoxin  (cytosol)
   Genes: B580_RS37375

79. ribonucleoside-triphosphate reductase (GTP), EC 1.17.4.2
   GTP + Reduced thioredoxin → dGTP + H2O + Oxidized thioredoxin  (cytosol)
   Genes: B580_RS37375

80. Sulfate Adenylyltransferase, EC 2.7.7.4
   ATP + H+ + sulfate → 5-adenylyl sulfate(2-) + Diphosphate  (cytosol)
   Genes: 1218152.3.3013_9.peg or 1218152.3.3014_10.peg

81. Adenylyl-Sulfate Kinase, EC 2.7.1.25
   5-adenylyl sulfate(2-) + ATP → ADP + H+ + Phosphoadenosine phosphosulfate  (cytosol)
   Genes: 1218152.3.3012.peg

82. 3, 5-Bisphosphate Nucleotidase (Paps), EC 3.1.3.7
   H2O + Phosphoadenosine phosphosulfate → 5-adenylyl sulfate(2-) + phosphate  (cytosol)
   Genes: WP_001241924.1

83. Thymidine Kinase (ATP:Thymidine), EC 2.7.1.145, 2.7.1.21
   ATP + Thymidine → ADP + dTMP + H+  (cytosol)
   Genes: (B580_RS40035 or WP_000068097.1) or WP_001173663.1

84. UMP Kinase, EC 2.7.4.14, 2.7.4.22, 2.7.4.4
   ATP + UMP ⇌ ADP + UDP  (cytosol)
   Genes: (WP_001220237.1 or B580_RS52770 or B580_RS33265) or (B580_RS45215 or WP_000046969.1)

85. ITPcytidine 5-phosphotransferase, EC 2.7.4.14
   Cytidine + ITP(3-) → CMP + H+ + IDP(3-)  (cytosol)
   Genes: (B580_RS46765 or WP_000125006.1) or (B580_RS43765 or WP_000806780.1)

86. Nucleoside-Diphosphate Kinase (ATP:IDP), EC 2.7.4.6
   ATP + IDP(3-) ⇌ ADP + ITP(3-)  (cytosol)
   Genes: B580_RS48150 or WP_000963846.1

Genes: B580_RS37610, 1218152.3.527_17.peg, B580_RS33265, WP_001220237.1, B580_RS52770, WP_000281718.1, B580_RS34550, B580_RS35730, WP_001270913.1, B580_RS41935, B580_RS34635, 1218152.3.3012.peg, 1218152.3.4507.peg, WP_000428191.1, B580_RS31820, B580_RS41675, B580_RS37605, WP_001241924.1, B580_RS34645, B580_RS43645, WP_000207654.1, B580_RS34120, B580_RS31265, WP_000132082.1, B580_RS43765, WP_000806780.1, B580_RS46765, WP_000125006.1, WP_000565569.1, B580_RS41465, WP_001234783.1, B580_RS31270, WP_000046969.1, B580_RS45215, B580_RS50515, WP_000535399.1, WP_000068097.1, B580_RS40035, WP_001173663.1, B580_RS36810, WP_000224870.1, WP_001119761.1, 1218152.3.154.peg, 1218152.3.2642_17.peg, B580_RS36420, B580_RS33250, B580_RS35605, WP_001089447.1, WP_000353754.1, 1218152.3.2641_19.peg, B580_RS48150, WP_000963846.1, 1218152.3.2659_16.peg, B580_RS47215, B580_RS33235, B580_RS36500, WP_000146443.1, B580_RS45225, B580_RS43665, B580_RS39565, B580_RS29820, B580_RS42910, B580_RS42920, B580_RS42915, B580_RS29825, B580_RS37375, 1218152.3.3013_9.peg, 1218152.3.3014_10.peg, 1218152.3.3092_20.peg, B580_RS31475

Subsystem: Nucleotide interconversion